CP022561 (sDiegoMart/coralme): Transport, Inner Membrane (part 2 of 2)
Organism: an organism or community that the file does not name
163 reactions and 142 genes.
The model file names no subsystems; reactions are grouped by the subsystem or pathway that their identifiers have in BiGG, VMH, KEGG or MetaCyc, so a group may be only a fragment of its pathway.

reaction | equation | compartment | EC | gene rule | PMID
PE180abcpp: Phosphatidylethanolamine transport via ABC system (n-C18:0, periplasm) | ATP [cytosol] + H2O [cytosol] + Phosphatidylethanolamine (dioctadecanoyl, n-C18:0) [cytosol] → ADP [cytosol] + Phosphate [cytosol] + H+ [cytosol] + Phosphatidylethanolamine (dioctadecanoyl, n-C18:0) [periplasm] | several | 3.6.3.- | G_PA14_66080 [CHN49_25335] | -
PE181abcpp: Phosphatidylethanolamine transport via ABC system (n-C18:1, periplasm) | ATP [cytosol] + H2O [cytosol] + Phosphatidylethanolamine (dioctadec-11-enoyl, n-C18:1) [cytosol] → ADP [cytosol] + Phosphate [cytosol] + H+ [cytosol] + Phosphatidylethanolamine (dioctadec-11-enoyl, n-C18:1) [periplasm] | several | 3.6.3.- | G_PA14_66080 [CHN49_25335] | -
PG120abcpp: Phosphatidylglycerol transport via ABC system (n-C12:0, periplasm) | ATP [cytosol] + H2O [cytosol] + Phosphatidylglycerol (didodecanoyl, n-C12:0) [cytosol] → ADP [cytosol] + Phosphate [cytosol] + H+ [cytosol] + Phosphatidylglycerol (didodecanoyl, n-C12:0) [periplasm] | several | - | G_PA14_22440 [CHN49_07110] or G_PA14_49970 [CHN49_19130] | -
PG140abcpp: Phosphatidylglycerol transport via ABC system (n-C14:0, periplasm) | ATP [cytosol] + H2O [cytosol] + Phosphatidylglycerol (ditetradecanoyl, n-C14:0) [cytosol] → ADP [cytosol] + Phosphate [cytosol] + H+ [cytosol] + Phosphatidylglycerol (ditetradecanoyl, n-C14:0) [periplasm] | several | - | G_PA14_22440 [CHN49_07110] or G_PA14_49970 [CHN49_19130] | -
PG141abcpp: Phosphatidylglycerol transport via ABC system (n-C14:1, periplasm) | ATP [cytosol] + H2O [cytosol] + Phosphatidylglycerol (ditetradec-7-enoyl, n-C14:1) [cytosol] → ADP [cytosol] + Phosphate [cytosol] + H+ [cytosol] + Phosphatidylglycerol (ditetradec-7-enoyl, n-C14:1) [periplasm] | several | - | G_PA14_22440 [CHN49_07110] or G_PA14_49970 [CHN49_19130] | -
PG160abcpp: Phosphatidylglycerol transport via ABC system (n-C16:0, periplasm) | ATP [cytosol] + H2O [cytosol] + Phosphatidylglycerol (dihexadecanoyl, n-C16:0) [cytosol] → ADP [cytosol] + Phosphate [cytosol] + H+ [cytosol] + Phosphatidylglycerol (dihexadecanoyl, n-C16:0) [periplasm] | several | 3.6.3.- | G_PA14_66080 [CHN49_25335] | -
PG161abcpp: Phosphatidylglycerol transport via ABC system (n-C16:1, periplasm) | ATP [cytosol] + H2O [cytosol] + Phosphatidylglycerol (dihexadec-9-enoyl, n-C16:1) [cytosol] → ADP [cytosol] + Phosphate [cytosol] + H+ [cytosol] + Phosphatidylglycerol (dihexadec-9-enoyl, n-C16:1) [periplasm] | several | 3.6.3.- | G_PA14_66080 [CHN49_25335] | -
PG180abcpp: Phosphatidylglycerol transport via ABC system (n-C18:0, periplasm) | ATP [cytosol] + H2O [cytosol] + Phosphatidylglycerol (dioctadecanoyl, n-C18:0) [cytosol] → ADP [cytosol] + Phosphate [cytosol] + H+ [cytosol] + Phosphatidylglycerol (dioctadecanoyl, n-C18:0) [periplasm] | several | 3.6.3.- | G_PA14_66080 [CHN49_25335] | -
PG181abcpp: Phosphatidylglycerol transport via ABC system (n-C18:1, periplasm) | ATP [cytosol] + H2O [cytosol] + Phosphatidylglycerol (dioctadec-11-enoyl, n-C18:1) [cytosol] → ADP [cytosol] + Phosphate [cytosol] + H+ [cytosol] + Phosphatidylglycerol (dioctadec-11-enoyl, n-C18:1) [periplasm] | several | 3.6.3.- | G_PA14_66080 [CHN49_25335] | -
PGP120abcpp: Phosphatidylglycerophosphate transport via ABC system (n-C12:0, periplasm) | ATP [cytosol] + H2O [cytosol] + Phosphatidylglycerophosphate (didodecanoyl, n-C12:0) [cytosol] → ADP [cytosol] + Phosphate [cytosol] + H+ [cytosol] + Phosphatidylglycerophosphate (didodecanoyl, n-C12:0) [periplasm] | several | 3.6.3.- | G_PA14_66080 [CHN49_25335] | -
PGP140abcpp: Phosphatidylglycerophosphate transport via ABC system (n-C14:0, periplasm) | ATP [cytosol] + H2O [cytosol] + Phosphatidylglycerophosphate (ditetradecanoyl, n-C14:0) [cytosol] → ADP [cytosol] + Phosphate [cytosol] + H+ [cytosol] + Phosphatidylglycerophosphate (ditetradecanoyl, n-C14:0) [periplasm] | several | 3.6.3.- | G_PA14_66080 [CHN49_25335] | -
PGP141abcpp: Phosphatidylglycerophosphate transport via ABC system (n-C14:1, periplasm) | ATP [cytosol] + H2O [cytosol] + Phosphatidylglycerophosphate (ditetradec-7-enoyl, n-C14:1) [cytosol] → ADP [cytosol] + Phosphate [cytosol] + H+ [cytosol] + Phosphatidylglycerophosphate (ditetradec-7-enoyl, n-C14:1) [periplasm] | several | 3.6.3.- | G_PA14_66080 [CHN49_25335] | -
PGP160abcpp: Phosphatidylglycerophosphate transport via ABC system (n-C16:0, periplasm) | ATP [cytosol] + H2O [cytosol] + Phosphatidylglycerophosphate (dihexadecanoyl, n-C16:0) [cytosol] → ADP [cytosol] + Phosphate [cytosol] + H+ [cytosol] + Phosphatidylglycerophosphate (dihexadecanoyl, n-C16:0) [periplasm] | several | 3.6.3.- | G_PA14_66080 [CHN49_25335] | -
PGP161abcpp: Phosphatidylglycerophosphate transport via ABC system (n-C16:1, periplasm) | ATP [cytosol] + H2O [cytosol] + Phosphatidylglycerophosphate (dihexadec-9-enoyl, n-C16:1) [cytosol] → ADP [cytosol] + Phosphate [cytosol] + H+ [cytosol] + Phosphatidylglycerophosphate (dihexadec-9-enoyl, n-C16:1) [periplasm] | several | 3.6.3.- | G_PA14_66080 [CHN49_25335] | -
PGP180abcpp: Phosphatidylglycerophosphate transport via ABC system (n-C18:0, periplasm) | ATP [cytosol] + H2O [cytosol] + Phosphatidylglycerophosphate (dioctadecanoyl, n-C18:0) [cytosol] → ADP [cytosol] + Phosphate [cytosol] + H+ [cytosol] + Phosphatidylglycerophosphate (dioctadecanoyl, n-C18:0) [periplasm] | several | 3.6.3.- | G_PA14_66080 [CHN49_25335] | -
PGP181abcpp: Phosphatidylglycerophosphate transport via ABC system (n-C18:1, periplasm) | ATP [cytosol] + H2O [cytosol] + Phosphatidylglycerophosphate (dioctadec-11-enoyl, n-C18:1) [cytosol] → ADP [cytosol] + Phosphate [cytosol] + H+ [cytosol] + Phosphatidylglycerophosphate (dioctadec-11-enoyl, n-C18:1) [periplasm] | several | 3.6.3.- | G_PA14_66080 [CHN49_25335] | -
PHEMEabcpp: Protoheme transport via ABC system (periplasm) | ATP [cytosol] + H2O [cytosol] + Protoheme [cytosol] → ADP [cytosol] + Phosphate [cytosol] + H+ [cytosol] + Protoheme [periplasm] | several | 3.6.3.41 | G_PA14_45380 [CHN49_07980] and G_PA14_45370 [CHN49_07985] and G_PA14_45350 [CHN49_07990] | -
PHEt2rpp: L-phenylalanine reversible transport via proton symport (periplasm) | H+ [periplasm] + L-Phenylalanine [periplasm] ⇌ H+ [cytosol] + L-Phenylalanine [cytosol] | several | - | G_PA14_53050 [CHN49_07365] or G_PA14_53050 [CHN49_07365] | -
PPPNt2rpp: 3-phenylpropionate transport via proton symport, reversible (periplasm) | H+ [periplasm] + Phenylpropanoate [periplasm] ⇌ H+ [cytosol] + Phenylpropanoate [cytosol] | several | - | G_PA14_42750 [CHN49_20500] | -
PROabcpp: L-proline transport via ABC system (periplasm) | ATP [cytosol] + H2O [cytosol] + L-Proline [periplasm] → ADP [cytosol] + Phosphate [cytosol] + H+ [cytosol] + L-Proline [cytosol] | several | 3.6.3.32 | (G_PA14_13580 [CHN49_04555] and G_PA14_13590 [CHN49_04560]) or (G_PA14_70980 [CHN49_25990] and G_PA14_71000 [CHN49_01430] and G_PA14_71020 [CHN49_01435] and G_PA14_71030 [CHN49_01440]) | -
PROGLYabcpp: L-Prolinylglycine (Pro-Gly) transport via ABC system (periplasm) | ATP [cytosol] + H2O [cytosol] + L-Prolinylglycine [periplasm] → ADP [cytosol] + Phosphate [cytosol] + H+ [cytosol] + L-Prolinylglycine [cytosol] | several | - | (G_PA14_58420 [CHN49_04630] or G_PA14_58350 [CHN49_04645]) and G_PA14_58440 [CHN49_04625] and G_PA14_58450 [CHN49_04620] and G_PA14_58470 [CHN49_04615] and G_PA14_58490 [CHN49_04610] | -
PROt4pp: Na+/Proline-L symporter (periplasm) | Sodium [periplasm] + L-Proline [periplasm] → Sodium [cytosol] + L-Proline [cytosol] | several | - | G_PA14_46110 [CHN49_07210] or G_PA14_54150 [CHN49_25390] | -
PTRCabcpp: Putrescine transport via ABC system (periplasm) | ATP [cytosol] + H2O [cytosol] + Putrescine [periplasm] → ADP [cytosol] + Phosphate [cytosol] + H+ [cytosol] + Putrescine [cytosol] | several | 3.6.3.31 | (G_PA14_03930 [CHN49_26590] and G_PA14_03940 [CHN49_26585] and G_PA14_03950 [CHN49_26580] and G_PA14_03960 [CHN49_26575]) or (G_PA14_03920 [CHN49_26595] and G_PA14_03940 [CHN49_26585] and G_PA14_03950 [CHN49_26580] and G_PA14_03960 [CHN49_26575]) or (G_PA14_03940 [CHN49_26585] and G_PA14_03950 [CHN49_26580] and G_PA14_03960 [CHN49_26575]) or (G_PA14_03940 [CHN49_26585] and G_PA14_03950 [CHN49_26580] and G_PA14_03960 [CHN49_26575]) or (G_PA14_29090 [CHN49_04580] and G_PA14_03940 [CHN49_26585] and G_PA14_03950 [CHN49_26580] and G_PA14_03960 [CHN49_26575]) or (G_PA14_21910 [CHN49_21085] and G_PA14_21930 [CHN49_21075] and G_PA14_21920 [CHN49_21080] and G_PA14_21960 [CHN49_21065]) | -
PTRCt2pp: Putrescine transport in via proton symport | H+ [periplasm] + Putrescine [periplasm] → H+ [cytosol] + Putrescine [cytosol] | several | - | G_PA14_38130 [CHN49_06390] | -
RIBabcpp: D-ribose transport via ABC system (periplasm) | ATP [cytosol] + H2O [cytosol] + D-Ribose [periplasm] → ADP [cytosol] + Phosphate [cytosol] + H+ [cytosol] + D-Ribose [cytosol] | several | 3.6.3.17 | G_PA14_39320 [CHN49_17175] and G_PA14_39350 [CHN49_17185] and G_PA14_39330 [CHN49_17180] | -
SALCHS4abcpp: Salmochelin S4 transport via ABC system periplasm | ATP [cytosol] + H2O [cytosol] + Salmochelin-S4 [cytosol] → ADP [cytosol] + Phosphate [cytosol] + H+ [cytosol] + Salmochelin-S4 [periplasm] | several | - | - | -
SERt4pp: L-serine via sodium symport (periplasm) | Sodium [periplasm] + L-Serine [periplasm] → Sodium [cytosol] + L-Serine [cytosol] | several | - | G_PA14_38110 [CHN49_17265] | -
SO3abcpp: Sulfite transport via ABC system (periplasm) | ATP [cytosol] + H2O [cytosol] + Sulfite [periplasm] → ADP [cytosol] + Phosphate [cytosol] + H+ [cytosol] + Sulfite [cytosol] | several | 3.6.3.25 | (G_PA14_03650 [CHN49_26525] and G_PA14_03680 [CHN49_26535] and G_PA14_03670 [CHN49_26530] and G_PA14_45110 [CHN49_08095]) or (G_PA14_03650 [CHN49_26525] and G_PA14_03700 [CHN49_26545] and G_PA14_03680 [CHN49_26535] and G_PA14_03670 [CHN49_26530]) | -
SPMDabcpp: Spermidine transport via ABC system (periplasm) | ATP [cytosol] + H2O [cytosol] + Spermidine [periplasm] → ADP [cytosol] + Phosphate [cytosol] + H+ [cytosol] + Spermidine [cytosol] | several | 3.6.3.31 | (G_PA14_03930 [CHN49_26590] and G_PA14_03940 [CHN49_26585] and G_PA14_03950 [CHN49_26580] and G_PA14_03960 [CHN49_26575]) or (G_PA14_03920 [CHN49_26595] and G_PA14_03940 [CHN49_26585] and G_PA14_03950 [CHN49_26580] and G_PA14_03960 [CHN49_26575]) or (G_PA14_03940 [CHN49_26585] and G_PA14_03950 [CHN49_26580] and G_PA14_03960 [CHN49_26575]) or (G_PA14_03940 [CHN49_26585] and G_PA14_03950 [CHN49_26580] and G_PA14_03960 [CHN49_26575]) or (G_PA14_29090 [CHN49_04580] and G_PA14_03940 [CHN49_26585] and G_PA14_03950 [CHN49_26580] and G_PA14_03960 [CHN49_26575]) or (G_PA14_21910 [CHN49_21085] and G_PA14_21930 [CHN49_21075] and G_PA14_21920 [CHN49_21080] and G_PA14_21960 [CHN49_21065]) | -
SUCCt2_2pp: Succinate transport via proton symport (2 H) (periplasm) | 2 H+ [periplasm] + Succinate [periplasm] → 2 H+ [cytosol] + Succinate [cytosol] | several | - | G_PA14_01460 [CHN49_18090] or G_PA14_49130 [CHN49_06160] | -
SULFACabcpp: Sulfoacetate transport via ABC system (periplasm) | ATP [cytosol] + H2O [cytosol] + Sulfoacetate [periplasm] → ADP [cytosol] + Phosphate [cytosol] + H+ [cytosol] + Sulfoacetate [cytosol] | several | 3.6.3.-, 3.6.3.36 | G_PA14_19540 [CHN49_01080] and G_PA14_19580 [CHN49_01095] and G_PA14_19570 [CHN49_01090] | -
TAURabcpp: Taurine transport via ABC system (periplasm) | ATP [cytosol] + H2O [cytosol] + Taurine [periplasm] → ADP [cytosol] + Phosphate [cytosol] + H+ [cytosol] + Taurine [cytosol] | several | 3.6.3.36, 3.6.3.- | G_PA14_19540 [CHN49_01080] and G_PA14_19580 [CHN49_01095] and G_PA14_19570 [CHN49_01090] | -
TYRt2rpp: L-tyrosine reversible transport via proton symport (periplasm) | H+ [periplasm] + L-Tyrosine [periplasm] ⇌ H+ [cytosol] + L-Tyrosine [cytosol] | several | - | G_PA14_38730 [CHN49_07380] or G_PA14_53050 [CHN49_07365] or G_PA14_53050 [CHN49_07365] | -
UHBZ1t_pp: UHBZ1t LPAREN pp RPAREN | H+ [periplasm] + 4-Hydroxybenzoate [periplasm] ⇌ H+ [cytosol] + 4-Hydroxybenzoate [cytosol] | several | - | G_PA14_02900 [CHN49_22890] | -
URIt2pp: Uridine transport in via proton symport (periplasm) | H+ [periplasm] + Uridine [periplasm] ⇌ H+ [cytosol] + Uridine [cytosol] | several | - | - | -
VALabcpp: L-valine transport via ABC system (periplasm) | ATP [cytosol] + H2O [cytosol] + L-Valine [periplasm] → ADP [cytosol] + Phosphate [cytosol] + H+ [cytosol] + L-Valine [cytosol] | several | - | (G_PA14_50560 [CHN49_05885] and G_PA14_50550 [CHN49_05890] and G_PA14_50540 [CHN49_05895] and G_PA14_50530 [CHN49_05900] and G_PA14_50520 [CHN49_05905]) or (G_PA14_64860 [CHN49_24960] and G_PA14_64870 [CHN49_24965] and G_PA14_64890 [CHN49_24975] and G_PA14_64900 [CHN49_24980] and G_PA14_64880 [CHN49_24970]) | -
VALt2rpp: L-valine reversible transport via proton symport (periplasm) | H+ [periplasm] + L-Valine [periplasm] ⇌ H+ [cytosol] + L-Valine [cytosol] | several | - | G_PA14_39050 [CHN49_08645] | -
VANKpp: Vanillateproton symport transport | H+ [periplasm] + Vanillate [periplasm] ⇌ H+ [cytosol] + Vanillate [cytosol] | several | - | G_PA14_64790 [CHN49_10805] | -
VNLNpp: Vanillinproton symport transport | H+ [periplasm] + Vanillin [periplasm] ⇌ H+ [cytosol] + Vanillin [cytosol] | several | - | G_PA14_64790 [CHN49_10805] | -
XANt2pp: Xanthine transport in via proton symport (periplasm) | H+ [periplasm] + Xanthine [periplasm] → H+ [cytosol] + Xanthine [cytosol] | several | - | G_PA14_04610 [CHN49_09620] or G_PA14_61480 [CHN49_03885] or G_PA14_44950 [CHN49_08165] or G_PA14_26050 [CHN49_23700] | -
PYRt2rpp: Pyruvate reversible transport via proton symport (periplasm) | H+ [periplasm] + Pyruvate [periplasm] ⇌ H+ [cytosol] + Pyruvate [cytosol] | several | - | - | -
BHBtpp: Transport of (r)-3-hydroxybutanoate [extraorganism-cytosol](passive) | H+ [periplasm] + (R)-3-Hydroxybutanoate [periplasm] → H+ [cytosol] + (R)-3-Hydroxybutanoate [cytosol] | several | - | G_PA14_38580 [CHN49_14960] | -
FBACabcpp: Ferribactin  ABC system  cytoplasm to periplasm | ATP [cytosol] + H2O [cytosol] + Ferribactin Pputida KT2440 specific [cytosol] → ADP [cytosol] + Phosphate [cytosol] + H+ [cytosol] + Ferribactin Pputida KT2440 specific [periplasm] | several | - | G_PA14_33690 [CHN49_08700] | -
K2L4Aabcpp: KDO(2)-lipid IV A transport via ABC system (periplasm) | ATP [cytosol] + H2O [cytosol] + Pseudomonas aeruginosa KDO2-lipidA [cytosol] → ADP [cytosol] + Phosphate [cytosol] + H+ [cytosol] + Pseudomonas aeruginosa KDO2-lipidA [periplasm] | several | 3.6.3.- | G_PA14_66080 [CHN49_25335] | -
ASO4rt2rpp: Arsenate reversible transport via symport (periplasm) | H+ [periplasm] + Arsenate [periplasm] ⇌ H+ [cytosol] + Arsenate [cytosol] | several | - | G_PA14_55770 [CHN49_22910] or G_PA14_05870 [CHN49_09115] | -
NO3abcpp: Nitrate transport via ABC system (periplasm) | ATP [cytosol] + H2O [cytosol] + Nitrate [periplasm] → ADP [cytosol] + Phosphate [cytosol] + H+ [cytosol] + Nitrate [cytosol] | several | 3.6.3.26 | G_PA14_34510 [CHN49_11160] and G_PA14_34500 [CHN49_11155] and G_PA14_34520 [CHN49_11165] | -
BTDDtpp: Butanediol  pasive diffusion | R R 2 3 Butanediol [periplasm] ⇌ R R 2 3 Butanediol [cytosol] | several | - | - | -
H2St1pp: H2s transport (periplasm) | Hydrogen sulfide [cytosol] → Hydrogen sulfide [periplasm] | several | - | - | -
METabcpp: L-methionine transport via ABC system (periplasm) | ATP [cytosol] + H2O [cytosol] + L-Methionine [periplasm] → ADP [cytosol] + Phosphate [cytosol] + H+ [cytosol] + L-Methionine [cytosol] | several | - | (G_PA14_72630 [CHN49_00355] and G_PA14_72620 [CHN49_00360] and G_PA14_72640 [CHN49_00350]) or (G_PA14_34260 [CHN49_00980] and G_PA14_34270 [CHN49_00985] and G_PA14_34280 [CHN49_00990]) | -
PIt7ipp: Phosphate transport in via three Na+ symporter (periplasm) | Phosphate [cytosol] + 3 Sodium [cytosol] → Phosphate [periplasm] + 3 Sodium [periplasm] | several | - | G_PA14_72230 [CHN49_00525] | -
URAt2pp: Uracil transport in via proton symport (periplasm) | H+ [periplasm] + Uracil [periplasm] → H+ [cytosol] + Uracil [cytosol] | several | - | G_PA14_61480 [CHN49_03885] or G_PA14_44950 [CHN49_08165] or G_PA14_04610 [CHN49_09620] or G_PA14_26050 [CHN49_23700] | -
SKMt2pp: Shikimate transport in via proton symport (periplasm) | H+ [periplasm] + Shikimate [periplasm] → H+ [cytosol] + Shikimate [cytosol] | several | - | - | -
SO4t4pp_1: Sulfate transport via sodium symport | Sodium [periplasm] + Sulfate [periplasm] → Sodium [cytosol] + Sulfate [cytosol] | several | - | G_PA14_14360 [CHN49_09935] | -
ADNt2pp: Adenosine transport in via proton symport (periplasm) | H+ [periplasm] + Adenosine [periplasm] → H+ [cytosol] + Adenosine [cytosol] | several | - | - | -
PPAt4pp: Na+/Propionate symporter (periplasm) | Sodium [periplasm] + Propionate (n-C3:0) [periplasm] → Sodium [cytosol] + Propionate (n-C3:0) [cytosol] | several | - | - | -
OXAtpp: OxalateH antiporter  periplasm | H+ [periplasm] + Oxalate [cytosol] → H+ [cytosol] + Oxalate [periplasm] | several | - | - | -
ETHAt2pp: Ethanolamine transport in via proton symport | H+ [periplasm] + Ethanolamine [periplasm] → H+ [cytosol] + Ethanolamine [cytosol] | several | - | G_PA14_11790 [CHN49_02815] | -
ACACt2pp: Acetoacetate transport via proton symport  (periplasm) | H+ [periplasm] + Acetoacetate [periplasm] ⇌ H+ [cytosol] + Acetoacetate [cytosol] | several | - | G_PA14_38610 [CHN49_14520] | -
BALAt2pp: Beta-alanine transport in via proton symport (periplasm) | H+ [periplasm] + Beta-Alanine [periplasm] → H+ [cytosol] + Beta-Alanine [cytosol] | several | - | G_PA14_01580 [CHN49_01365] | -
FRUptspp: D-fructose transport via PEP:Pyr PTS (periplasm) | Phosphoenolpyruvate [cytosol] + D-Fructose [periplasm] → Pyruvate [cytosol] + D-Fructose 1-phosphate [cytosol] | several | - | G_PA14_18250 [CHN49_04125] and G_PA14_18275 [CHN49_04135] | -
GLNabcpp: L-glutamine transport via ABC system (periplasm) | ATP [cytosol] + H2O [cytosol] + L-Glutamine [periplasm] → ADP [cytosol] + Phosphate [cytosol] + H+ [cytosol] + L-Glutamine [cytosol] | several | 3.6.3.21, 3.6.3.- | (G_PA14_46910 [CHN49_05580] and G_PA14_46920 [CHN49_05575] and G_PA14_46950 [CHN49_05565] and G_PA14_46930 [CHN49_05570]) or (G_PA14_67030 [CHN49_25790] and G_PA14_67040 [CHN49_25795] and G_PA14_67050 [CHN49_25800]) | -
SUCptspp: Sucrose transport via PEP:Pyr  (periplasm) | Phosphoenolpyruvate [cytosol] + Sucrose [periplasm] → Pyruvate [cytosol] + Sucrose 6-phosphate [cytosol] | several | - | - | -
TOLtpp: Toluene transport via diffusion | Toluene [periplasm] ⇌ Toluene [cytosol] | several | - | - | -
ARGabcpp: L-arginine transport via ABC system (periplasm) | ATP [cytosol] + H2O [cytosol] + L-Arginine [periplasm] → ADP [cytosol] + Phosphate [cytosol] + H+ [cytosol] + L-Arginine [cytosol] | several | 3.6.3.21, 3.6.3.- | G_PA14_26210 [CHN49_07435] and G_PA14_52770 [CHN49_07430] and G_PA14_52780 [CHN49_07425] and G_PA14_52790 [CHN49_07420] | -
ARGORNt7pp: Arginine/ornithine antiporter (periplasm) | Ornithine [cytosol] + L-Arginine [periplasm] ⇌ L-Arginine [cytosol] + Ornithine [periplasm] | several | - | G_PA14_68300 [CHN49_05235] | -
ARGt3pp: L-arginine transport out via proton antiport (cytoplasm to periplasm) | H+ [periplasm] + L-Arginine [cytosol] → H+ [cytosol] + L-Arginine [periplasm] | several | - | G_PA14_65850 [CHN49_10875] | -
ORNabcpp: Ornithine transport via ABC system (periplasm) | ATP [cytosol] + H2O [cytosol] + Ornithine [periplasm] → ADP [cytosol] + Phosphate [cytosol] + H+ [cytosol] + Ornithine [cytosol] | several | 3.6.3.21, 3.6.3.- | (G_PA14_26210 [CHN49_07435] and G_PA14_52770 [CHN49_07430] and G_PA14_52780 [CHN49_07425] and G_PA14_52790 [CHN49_07420]) or (G_PA14_68090 [CHN49_01340] and G_PA14_68080 [CHN49_01345] and G_PA14_68070 [CHN49_01350] and G_PA14_68060 [CHN49_01355]) | -
GTHRDabc2pp: Glutathione export via ABC system (cytoplasm to periplasm) | ATP [cytosol] + H2O [cytosol] + Reduced glutathione [cytosol] → ADP [cytosol] + Phosphate [cytosol] + H+ [cytosol] + Reduced glutathione [periplasm] | several | - | - | -
GTHRDabcpp: Reduced glutathione via ABC system (periplasm) | ATP [cytosol] + H2O [cytosol] + Reduced glutathione [periplasm] → ADP [cytosol] + Phosphate [cytosol] + H+ [cytosol] + Reduced glutathione [cytosol] | several | - | - | -
LYSabcpp: L-lysine transport via ABC system (periplasm) | ATP [cytosol] + H2O [cytosol] + L-Lysine [periplasm] → ADP [cytosol] + Phosphate [cytosol] + H+ [cytosol] + L-Lysine [cytosol] | several | 3.6.3.21, 3.6.3.- | (G_PA14_26210 [CHN49_07435] and G_PA14_52770 [CHN49_07430] and G_PA14_52780 [CHN49_07425] and G_PA14_52790 [CHN49_07420]) or (G_PA14_68090 [CHN49_01340] and G_PA14_68080 [CHN49_01345] and G_PA14_68070 [CHN49_01350] and G_PA14_68060 [CHN49_01355]) | -
LYSt3pp: L-lysine transport out via proton antiport (cytoplasm to periplasm) | H+ [periplasm] + L-Lysine [cytosol] → H+ [cytosol] + L-Lysine [periplasm] | several | - | G_PA14_56770 [CHN49_04810] | -
MELIBt2pp: Melibiose transport in via symport (periplasm) | H+ [periplasm] + Melibiose [periplasm] → H+ [cytosol] + Melibiose [cytosol] | several | - | - | -
MELIBt3ipp: Melibiose transport in via antiport (periplasm) | H+ [periplasm] + Melibiose [cytosol] → H+ [cytosol] + Melibiose [periplasm] | several | - | G_PA14_10750 [CHN49_17355] | -
THRabcpp: L-threonine transport via ABC system (periplasm) | ATP [cytosol] + H2O [cytosol] + L-Threonine [periplasm] → ADP [cytosol] + Phosphate [cytosol] + H+ [cytosol] + L-Threonine [cytosol] | several | - | G_PA14_50560 [CHN49_05885] and G_PA14_50550 [CHN49_05890] and G_PA14_50540 [CHN49_05895] and G_PA14_50530 [CHN49_05900] and G_PA14_50520 [CHN49_05905] | -
THRt2pp: L-threonine efflux transport via proton antiport (periplasm) | H+ [periplasm] + L-Threonine [cytosol] → H+ [cytosol] + L-Threonine [periplasm] | several | - | G_PA14_46700 [CHN49_18195] | -
THRt4pp: L-threonine  via sodium symport (periplasm) | Sodium [periplasm] + L-Threonine [periplasm] → Sodium [cytosol] + L-Threonine [cytosol] | several | - | G_PA14_38110 [CHN49_17265] | -